One subsystem of Lactobacillus crispatus SJ-3C-US (Tjmoutinho/Lactobacillus), a genome-scale metabolic model of Lactobacillus crispatus: 18 reactions and 5 genes.
The model file names no subsystems; reactions are grouped by the subsystem or pathway that their identifiers have in BiGG, VMH, KEGG or MetaCyc, so a group may be only a fragment of its pathway.

1. Dodecanoyl-[acyl-carrier protein]:malonyl-CoA C-acyltransferase(decarboxylating, oxoacyl- and enoyl-reducing), EC 1.3.1.9, 2.3.1.86
   NADH + 2 H+ + (2E)-Dodecenoyl-[acp] -> NAD + Dodecanoyl-ACP  (cytosol)
   Genes: 575598_._3_._peg_._1613

2. dodecanoyl-[acyl-carrier-protein]:malonyl-[acyl-carrier-protein] C-acyltransferase (decarboxylating), EC 2.3.1.179, 2.3.1.180, 2.3.1.41
   Dodecanoyl-ACP + Malonyl-acyl-carrierprotein- -> CO2 + 3-oxotetradecanoyl-acp + ACP  (cytosol)
   Genes: (575598_._3_._peg_._1602 or 575598_._3_._peg_._1603) and 575598_._3_._peg_._1607

3. [Acyl-carrier-protein] acetyltransferase
   CoA + H+ + hexadecanoyl-acp <-> Palmitoyl-CoA + ACP  (cytosol)
   Genes: 575598_._3_._peg_._1605

4. Malonyl-CoA:[acyl-carrier-protein] S-malonyltransferase, EC 2.3.1.39, 2.3.1.85, 2.3.1.86
   H+ + Malonyl-CoA + ACP <-> CoA + Malonyl-acyl-carrierprotein-  (cytosol)
   Genes: 575598_._3_._peg_._1605

5. butyryl-[acyl-carrier protein]:malonyl-[acyl-carrier-protein] C-acyltransferase (decarboxylating), EC 2.3.1.179, 2.3.1.180, 2.3.1.41
   Butyryl-ACP + Malonyl-acyl-carrierprotein- -> CO2 + 3-Oxohexanoyl-[acp] + ACP  (cytosol)
   Genes: (575598_._3_._peg_._1602 or 575598_._3_._peg_._1603) and 575598_._3_._peg_._1607

6. acetyl-CoA:[acyl-carrier-protein] S-acetyltransferase, EC 2.3.1.179, 2.3.1.180, 2.3.1.38
   Acetyl-CoA + ACP <-> CoA + Acetyl-ACP  (cytosol)
   Genes: (575598_._3_._peg_._1602 or 575598_._3_._peg_._1603) and 575598_._3_._peg_._1607

7. Acyl-[acyl-carrier-protein]:malonyl-[acyl-carrier-protein] C-acyltransferase (decarboxylating), EC 2.3.1.179, 2.3.1.180, 2.3.1.41
   Malonyl-acyl-carrierprotein- + Acetyl-ACP -> CO2 + Acetoacetyl-ACP + ACP  (cytosol)
   Genes: (575598_._3_._peg_._1602 or 575598_._3_._peg_._1603) and 575598_._3_._peg_._1607

8. hexanoyl-[acyl-carrier protein]:malonyl-[acyl-carrier-protein] C-acyltransferase (decarboxylating), EC 2.3.1.179, 2.3.1.180, 2.3.1.41
   H+ + Hexanoyl-ACP + Malonyl-acyl-carrierprotein- -> CO2 + 3-oxooctanoyl-acp + ACP  (cytosol)
   Genes: (575598_._3_._peg_._1602 or 575598_._3_._peg_._1603) and 575598_._3_._peg_._1607

9. Decanoyl-[acyl-carrier protein]:malonyl-[acyl-carrier-protein] C-acyltransferase (decarboxylating), EC 2.3.1.179, 2.3.1.180, 2.3.1.41
   Decanoyl-ACP + Malonyl-acyl-carrierprotein- -> CO2 + 3-oxododecanoyl-acp + ACP  (cytosol)
   Genes: (575598_._3_._peg_._1602 or 575598_._3_._peg_._1603) and 575598_._3_._peg_._1607

10. Tetradecanoyl-[acyl-carrier protein]:malonyl-[acyl-carrier-protein] C-acyltransferase (decarboxylating), EC 2.3.1.179, 2.3.1.180, 2.3.1.41
   Myristoyl-ACP + Malonyl-acyl-carrierprotein- -> CO2 + 3-oxohexadecanoyl-acp + ACP  (cytosol)
   Genes: (575598_._3_._peg_._1602 or 575598_._3_._peg_._1603) and 575598_._3_._peg_._1607

11. Octanoyl-[acyl-carrier protein]:malonyl-[acyl-carrier-protein] C-acyltransferase (decarboxylating), EC 2.3.1.179, 2.3.1.180, 2.3.1.41
   Octanoyl-ACP + Malonyl-acyl-carrierprotein- -> CO2 + 3-oxodecanoyl-acp + ACP  (cytosol)
   Genes: (575598_._3_._peg_._1602 or 575598_._3_._peg_._1603) and 575598_._3_._peg_._1607

12. Decanoyl-[acyl-carrier protein]:malonyl-CoA C-acyltransferase(decarboxylating, oxoacyl- and enoyl-reducing), EC 1.3.1.9, 2.3.1.86
   NADH + 2 H+ + (2E)-Decenoyl-[acp] -> NAD + Decanoyl-ACP  (cytosol)
   Genes: 575598_._3_._peg_._1613

13. Butyryl-[acyl-carrier protein]:malonyl-CoA C-acyltransferase(decarboxylating, oxoacyl- and enoyl-reducing), EC 1.3.1.9, 2.3.1.86
   NADH + 2 H+ + But-2-enoyl-[acyl-carrier protein] -> NAD + Butyryl-ACP  (cytosol)
   Genes: 575598_._3_._peg_._1613

14. rxn07579, EC 1.3.1.-, 1.3.1.9
   NADH + H+ + (2E)-Octadecenoyl-[acp] <-> NAD + Stearoyl-[acyl-carrier protein]  (cytosol)
   Genes: 575598_._3_._peg_._1613

15. Octanoyl-[acyl-carrier protein]:malonyl-CoA C-acyltransferase(decarboxylating, oxoacyl- and enoyl-reducing), EC 1.3.1.9, 2.3.1.86
   NADH + H+ + (2E)-Octenoyl-[acp] -> NAD + Octanoyl-ACP  (cytosol)
   Genes: 575598_._3_._peg_._1613

16. Hexadecanoyl-[acyl-carrier protein]:malonyl-CoA C-acyltransferase(decarboxylating, oxoacyl- and enoyl-reducing), EC 1.3.1.9, 2.3.1.86
   NADH + H+ + (2E)-Hexadecenoyl-[acp] -> NAD + hexadecanoyl-acp  (cytosol)
   Genes: 575598_._3_._peg_._1613

17. Tetradecanoyl-[acyl-carrier protein]:malonyl-CoA C-acyltransferase(decarboxylating, oxoacyl- and enoyl-reducing), EC 1.3.1.9, 2.3.1.86
   NADH + 2 H+ + (2E)-Tetradecenoyl-[acp] -> NAD + Myristoyl-ACP  (cytosol)
   Genes: 575598_._3_._peg_._1613

18. Hexanoyl-[acyl-carrier protein]:malonyl-CoA C-acyltransferase(decarboxylating, oxoacyl- and enoyl-reducing), EC 1.3.1.9, 2.3.1.86
   NADH + H+ + (2E)-Hexenoyl-[acp] -> NAD + Hexanoyl-ACP  (cytosol)
   Genes: 575598_._3_._peg_._1613

Genes: 575598_._3_._peg_._1602, 575598_._3_._peg_._1603, 575598_._3_._peg_._1607, 575598_._3_._peg_._1613, 575598_._3_._peg_._1605

Subsystem: Fatty acid biosynthesis